Thiamine metabolism - Weissella ceti WS105
KEGG pathway wci00730
Organism: Weissella ceti WS105 (Prokaryotes > Bacteria > Bacilli > Weissella)
The steps and any description are KEGG's general ones. This genome's genes are matched to them by orthology.
Class: Metabolism > Metabolism of cofactors and vitamins

Thiamine salvage pathway, HMP/HET => TMP (module M00899, complete in this genome):
1. 5-(2-Hydroxyethyl)-4-methylthiazole => 4-Methyl-5-(2-phosphooxyethyl)thiazole. ATP + 5-(2-Hydroxyethyl)-4-methylthiazole <=> ADP + 4-Methyl-5-(2-phosphooxyethyl)thiazole (R04448, EC 2.7.1.50). Catalysed by hydroxyethylthiazole kinase: WS105_0579.
2. New starting compound: 4-Amino-5-hydroxymethyl-2-methylpyrimidine => 4-Amino-2-methyl-5-(phosphooxymethyl)pyrimidine. ATP + 4-Amino-5-hydroxymethyl-2-methylpyrimidine <=> ADP + 4-Amino-2-methyl-5-(phosphooxymethyl)pyrimidine (R03471, EC 2.7.1.49). Catalysed by hydroxymethylpyrimidine/phosphomethylpyrimidine kinase: WS105_0578.
3. 4-Amino-2-methyl-5-(phosphooxymethyl)pyrimidine => 4-Amino-5-hydroxymethyl-2-methylpyrimidine diphosphate. ATP + 4-Amino-2-methyl-5-(phosphooxymethyl)pyrimidine <=> ADP + 4-Amino-5-hydroxymethyl-2-methylpyrimidine diphosphate (R04509, EC 2.7.4.7). Catalysed by hydroxymethylpyrimidine/phosphomethylpyrimidine kinase: WS105_0578.
4. 4-Amino-5-hydroxymethyl-2-methylpyrimidine diphosphate + 4-Methyl-5-(2-phosphooxyethyl)thiazole => Thiamin monophosphate. 4-Amino-5-hydroxymethyl-2-methylpyrimidine diphosphate + 4-Methyl-5-(2-phosphooxyethyl)thiazole <=> Diphosphate + Thiamin monophosphate (R03223, EC 2.5.1.3). Catalysed by thiamine-phosphate pyrophosphorylase: WS105_0577.

Further reactions:
  4-Amino-5-hydroxymethyl-2-methylpyrimidine diphosphate + 2-(2-Carboxy-4-methylthiazol-5-yl)ethyl phosphate => Thiamin monophosphate. 4-Amino-5-hydroxymethyl-2-methylpyrimidine diphosphate + 2-(2-Carboxy-4-methylthiazol-5-yl)ethyl phosphate <=> Thiamin monophosphate + Diphosphate + CO2 (R10712, EC 2.5.1.3). Catalysed by thiamine-phosphate pyrophosphorylase: WS105_0577.
  Thiamin monophosphate => Thiamine. Thiamin monophosphate + H2O <=> Thiamine + Orthophosphate (R02135, EC 3.1.3.100). Catalysed by ribosome biogenesis GTPase / thiamine phosphate phosphatase: WS105_0322.
  Thiamine => Thiamin diphosphate. ATP + Thiamine <=> AMP + Thiamin diphosphate (R00619, EC 2.7.6.2). Catalysed by thiamine pyrophosphokinase: WS105_0324.
  Thiamin diphosphate => Thiamin monophosphate. Thiamin diphosphate + H2O <=> Thiamin monophosphate + Orthophosphate (R00615, EC 3.6.1.-). Catalysed by ribosome biogenesis GTPase / thiamine phosphate phosphatase: WS105_0322.
  Thiamin diphosphate => Thiamin triphosphate. Thiamin diphosphate + ADP <=> Thiamin triphosphate + AMP (R11319, EC 2.7.4.3). Catalysed by adenylate kinase: WS105_1139.
  Thiamine => 4-Amino-5-hydroxymethyl-2-methylpyrimidine + 5-(2-Hydroxyethyl)-4-methylthiazole. Thiamine + H2O <=> 4-Amino-5-hydroxymethyl-2-methylpyrimidine + 5-(2-Hydroxyethyl)-4-methylthiazole + H+ (R02133, EC 3.5.99.2). Catalysed by thiaminase (transcriptional activator TenA): WS105_0576.
  4-Amino-5-aminomethyl-2-methylpyrimidine => 4-Amino-5-hydroxymethyl-2-methylpyrimidine. 4-Amino-5-aminomethyl-2-methylpyrimidine + H2O <=> 4-Amino-5-hydroxymethyl-2-methylpyrimidine + Ammonia (R09993, EC 3.5.99.2). Catalysed by thiaminase (transcriptional activator TenA): WS105_0576.

Modules complete in this genome:
  Thiamine salvage pathway, HMP/HET => TMP (M00899)
